One subsystem of MGYG000313261.gff (ParkinsonLab/ChickenGIT_modeling), a genome-scale metabolic model of an organism or community that the file does not name: 8 reactions and 2 genes.

- H2O + NAD + p-Hydroxybenzaldehyde <-> 2 H+ + NADH + 4-Hydroxybenzoate in the cytosol. 4-hydroxybenzaldehyde:NAD+ oxidoreductase (EC 1.2.1.28), encoded by MGYG000313261_28_11381_9954.
- H2O + NAD + Benzaldehyde <-> 2 H+ + NADH + Benzoate in the cytosol. Benzaldehyde:NAD+ oxidoreductase (EC 1.2.1.29), encoded by MGYG000313261_28_11381_9954.
- NAD + 2-phenylethanol <-> H+ + NADH + alpha-Tolualdehyde in the cytosol. Phenylethylalcohol:NAD+ oxidoreductase (EC 1.1.1.1), encoded by MGYG000313261_28_13721_12576.
- NAD + Tyrosol <-> H+ + NADH + 4-Hydroxyphenylacetaldehyde in the cytosol. 4-Hydroxyphenylethanol:NAD+ oxidoreductase (EC 1.1.1.1), encoded by MGYG000313261_28_13721_12576.
- H2O + NADP + p-Tolualdehyde <-> 2 H+ + NADPH + Toluate in the cytosol. p-Methylbenzaldehyde:NADP+ oxidoreductase (EC 1.2.1.28), encoded by MGYG000313261_28_11381_9954.
- H2O + NADP + o-Tolualdehyde <-> 2 H+ + NADPH + o-Toluate in the cytosol. rxn03934 (EC 1.2.1.28), encoded by MGYG000313261_28_11381_9954.
- H2O + NADP + m-Tolualdehyde <-> 2 H+ + NADPH + m-toluate in the cytosol. rxn03935 (EC 1.2.1.28), encoded by MGYG000313261_28_11381_9954.
- H2O + NAD + 3-Hydroxybenzaldehyde <-> 2 H+ + NADH + 3-Hydroxybenzoate in the cytosol. 3-hydroxybenzaldehyde:NAD+ oxidoreductase (EC 1.2.1.28), encoded by MGYG000313261_28_11381_9954.

Subsystem: toluene degradation to benzoate